One subsystem of 1309.331 (emmamglass/PATHGENN), a genome-scale metabolic model of Streptococcus mutans: 3 reactions and 2 genes.
The model file names no subsystems; reactions are grouped by the subsystem or pathway that their identifiers have in BiGG, VMH, KEGG or MetaCyc, so a group may be only a fragment of its pathway.
Identifiers like smu:SMU_1087 are KEGG genes, often of other species, which seem to stand in for this genome's matching genes.

reaction | equation | compartment | EC | gene rule | PMID
2-Hydroxy-5-Methyl-Cis,Cis-Muconate 2-Oxo-5-Methyl-Cis-Muconate Isomerase | 2-Hydroxy-5-methyl-cis,cis-muconate ⇌ 2-Oxo-5-methyl-cis-muconate | cytosol | 5.3.2.- | smu:SMU_1087 | -
4-Methylcatechol:oxygen 2,3-oxidoreductase(decyclizing) | 4-Methylcatechol + O2 → 2-Hydroxy-5-methyl-cis,cis-muconic semialdehyde + H+ | cytosol | 1.13.11.2 | ecas:ECBG_01523 | -
3-Methylcatechol:oxygen 2,3-oxidoreductase(decyclizing) | 3-Methylcatechol + O2 → 2-Hydroxy-6-oxo-hept-2,4-dienoate + H+ | cytosol | 1.13.11.2 | ecas:ECBG_01523 | -

Subsystem: Xylene degradation